One subsystem of Path2Models BMID000000141322, a genome-scale metabolic model of Rickettsia australis (strain Cutlack): 19 reactions and 9 genes.
The model assigns no subsystems; reactions are grouped by the KEGG pathway of their KEGG reaction, so a group may be only a fragment of its pathway. Arrows are two-way because the pipeline did not curate directions.

- H(+) + 2-methoxy-6-(all-trans-octaprenyl)phenol + S-adenosyl-L-homocysteine ⇌ S-adenosyl-L-methionine + 3-(all-trans-octaprenyl)benzene-1,2-diol in the intracellular. S-adenosyl-L-methionine:3-(all-trans-octaprenyl)benzene-1,2-diol 2-O-methyltransferase (EC 2.1.1.222, 2.1.1.64), encoded by MC5_03065.
- 3-(all-trans-octaprenyl)benzene-1,2-diol + H2O + NADP(+) ⇌ H(+) + 2-octaprenylphenol + dioxygen + NADPH in the intracellular. R04987 (EC 1.14.13.-), encoded by MC5_02640.
- H(+) + 4-hydroxy-3-octaprenylbenzoate ⇌ CO(2) + 2-octaprenylphenol in the intracellular. 3-octaprenyl-4-hydroxybenzoate carboxy-lyase (EC 4.1.1.-), encoded by MC5_01425 or MC5_03935.
- H(+) + 4-Hydroxy-3-polyprenylbenzoate ⇌ CO(2) + 2-Polyprenylphenol in the intracellular. 4-hydroxy-3-polyprenylbenzoate carboxy-lyase (EC 4.1.1.-), encoded by MC5_01425 or MC5_03935.
- H2O + NADP(+) + 2-Polyprenyl-6-hydroxyphenol ⇌ H(+) + dioxygen + 2-Polyprenylphenol + NADPH in the intracellular. 2-polyprenylphenol,NADPH:oxygen oxidoreductase (6-hydroxylating), encoded by MC5_02640.
- H2O + NADP(+) + 2-Polyprenyl-3-methyl-5-hydroxy-6-methoxy-1,4-benzoquinone ⇌ H(+) + dioxygen + NADPH + 2-Polyprenyl-3-methyl-6-methoxy-1,4-benzoquinone in the intracellular. R08775 (EC 1.14.13.-), encoded by MC5_06790.
- S-adenosyl-L-homocysteine + 2-Polyprenyl-3-methyl-6-methoxy-1,4-benzoquinone ⇌ S-adenosyl-L-methionine + 2-Polyprenyl-6-methoxy-1,4-benzoquinone in the intracellular. R08774 (EC 2.1.1.201), encoded by MC5_02635.
- H2O + 2-Polyprenyl-6-methoxy-1,4-benzoquinone ⇌ dioxygen + 2-Polyprenyl-6-methoxyphenol in the intracellular. R08773 (EC 1.14.13.-), encoded by MC5_03700.
- H(+) + S-adenosyl-L-homocysteine + 2-Polyprenyl-6-methoxyphenol ⇌ S-adenosyl-L-methionine + 2-Polyprenyl-6-hydroxyphenol in the intracellular. S-adenosyl-L-methionine:3-polyprenylcatechol 1-O-methyltransferase (EC 2.1.1.222), encoded by MC5_03065.
- S-adenosyl-L-homocysteine + Ubiquinone ⇌ S-adenosyl-L-methionine + 2-Polyprenyl-3-methyl-5-hydroxy-6-methoxy-1,4-benzoquinone in the intracellular. R08781 (EC 2.1.1.114, 2.1.1.64), encoded by MC5_03065.
- H(+) + S-adenosyl-L-homocysteine + Ubiquinone-8 ⇌ S-adenosyl-L-methionine + 5-hydroxy-6-methoxy-3-methyl-2-octaprenyl-1,4-benzoquinone in the intracellular. R05614 (EC 2.1.1.64), encoded by MC5_03065.
- H(+) + Phylloquinone + S-adenosyl-L-homocysteine ⇌ S-adenosyl-L-methionine + demethylphylloquinone in the intracellular. R06859 (EC 2.1.1.163), encoded by MC5_02635.
- H(+) + S-adenosyl-L-homocysteine + Menaquinone ⇌ S-adenosyl-L-methionine + 2-Demethylmenaquinone in the intracellular. S-adenosyl-L-methione:demethylmenaquinone methyltransferase (EC 2.1.1.163), encoded by MC5_02635.
- H(+) + S-adenosyl-L-homocysteine + 2-Octaprenyl-3-methyl-6-methoxy-1,4-benzoquinone ⇌ S-adenosyl-L-methionine + 6-methoxy-2-octaprenyl-1,4-benzoquinone in the intracellular. methyltransferase (EC 2.1.1.163, 2.1.1.201), encoded by MC5_02635.
- 2-methoxy-6-(all-trans-octaprenyl)phenol + dioxygen + NADPH ⇌ 6-methoxy-2-octaprenyl-1,4-benzoquinone + H2O + NADP(+) in the intracellular. R04989 (EC 1.14.13.-), encoded by MC5_03700.
- H(+) + H2O + NADP(+) + 2-Hexaprenyl-3-methyl-5-hydroxy-6-methoxy-1,4-benzoquinone ⇌ H(+) + dioxygen + NADPH + 2-Hexaprenyl-3-methyl-6-methoxy-1,4-benzoquinone in the intracellular. R04984 (EC 1.14.13.-), encoded by MC5_06790.
- 2-oxoglutarate + L-tyrosine zwitterion ⇌ 3-(4-hydroxyphenyl)pyruvate + L-glutamate in the intracellular. L-tyrosine:2-oxoglutarate aminotransferase (EC 2.6.1.1, 2.6.1.5, 2.6.1.57, 2.6.1.9), encoded by MC5_00845.
- H(+) + diphosphate(3-) + 4-Hydroxy-3-polyprenylbenzoate ⇌ 4-hydroxybenzoate + all-trans-Polyprenyl diphosphate in the intracellular. Polyisopentenylpyrolinate:4-hydroxybenzoate nonaprenyltransferase (EC 2.5.1.-, 2.5.1.39), encoded by MC5_02555.
- 4-hydroxybenzoate + all-trans-Octaprenyl diphosphate ⇌ diphosphate(3-) + 4-hydroxy-3-octaprenylbenzoate in the intracellular. all-trans-octaprenyl-diphosphate:4-hydroxybenzoate 3-octaprenyltransferase (EC 2.5.1.-, 2.5.1.39), encoded by MC5_02555.

Subsystem: Ubiquinone and other terpenoid-quinone biosynthesis